One subsystem of Path2Models BMID000000140655, a genome-scale metabolic model of Synechococcus sp. (strain CC9311): 24 reactions and 21 genes.
The model assigns no subsystems; reactions are grouped by the KEGG pathway of their KEGG reaction, so a group may be only a fragment of its pathway. Arrows are two-way because the pipeline did not curate directions.

- H2O + citraconate(2-) <=> D-erythro-3-methylmalate(2-) in the intracellular. R03898 (EC 4.2.1.35), encoded by sync_0303 or sync_0304.
- NADH(2-) + CO(2) + 2-oxobutanoate <=> D-erythro-3-methylmalate(2-) + NAD(+) in the intracellular. (2R,3S)-3-methylmalate:NAD+ oxidoreductase (EC 1.1.1.85, 1.1.1.n5), encoded by sync_1712.
- H(+) + NADH(2-) + NH4(+) + 4-methyl-2-oxopentanoate <=> L-leucine zwitterion + H2O + NAD(+) in the intracellular. L-leucine:NAD+ oxidoreductase (deaminating) (EC 1.4.1.9), encoded by sync_0270 or sync_1354 or MetaCyc_GIVP_270_MONOMER.
- 4-methyl-2-oxopentanoate + L-glutamate <=> L-leucine zwitterion + 2-oxoglutarate in the intracellular. L-Leucine:2-oxoglutarate aminotransferase (EC 2.6.1.42, 2.6.1.6, 2.6.1.67), encoded by sync_1354 or sync_0270 or MetaCyc_GIVP_1354_MONOMER.
- 3-methyl-2-oxobutanoate + L-glutamate <=> L-valine zwitterion + 2-oxoglutarate in the intracellular. L-Valine:2-oxoglutarate aminotransferase (EC 2.6.1.42, 2.6.1.6), encoded by sync_1354 or sync_0270 or MetaCyc_GIVP_1354_MONOMER.
- 2-oxoglutarate + L-isoleucine zwitterion <=> (S)-3-methyl-2-oxovalerate + L-glutamate in the intracellular. L-Isoleucine:2-oxoglutarate aminotransferase (EC 2.6.1.42, 2.6.1.67), encoded by sync_1354 or sync_0270 or MetaCyc_GIVP_1354_MONOMER.
- H2O + (S)-3-methyl-2-oxovalerate <=> (2R,3R)-2,3-dihydroxy-3-methylpentanoate in the intracellular. (R)-2,3-Dihydroxy-3-methylpentanoate hydro-lyase (EC 4.2.1.9), encoded by sync_1692 or MetaCyc_GIVP_1692_MONOMER.
- H(+) + (R)-3-hydroxy-3-methyl-2-oxopentanoate + NADPH <=> (2R,3R)-2,3-dihydroxy-3-methylpentanoate + NADP(+) in the intracellular. (R)-2,3-Dihydroxy-3-methylpentanoate:NADP+ oxidoreductase (isomerizing) (EC 1.1.1.86), encoded by sync_0725.
- H(+) + 3-hydroxy-3-methyl-2-oxobutanoate + NADPH <=> NADP(+) + 2,3-dihydroxy-3-methylbutanoate in the intracellular. (R)-2,3-Dihydroxy-3-methylbutanoate:NADP+ oxidoreductase (isomerizing) (EC 1.1.1.86), encoded by sync_0725.
- 2,3-dihydroxy-3-methylbutanoate <=> H2O + 3-methyl-2-oxobutanoate in the intracellular. 2,3-Dihydroxy-3-methylbutanoate hydro-lyase (EC 4.2.1.9), encoded by sync_1692 or MetaCyc_GIVP_1692_MONOMER.
- H2O + acetyl-CoA(4-) + 3-methyl-2-oxobutanoate <=> H(+) + CoA + (2S)-2-isopropylmalate(2-) in the intracellular. acetyl-CoA:3-methyl-2-oxobutanoate C-acetyltransferase (thioester-hydrolysing, carboxymethyl-forming) (EC 2.3.3.13, 4.1.3.12), encoded by sync_0976 or MetaCyc_GIVP_976_MONOMER.
- (2S)-2-isopropylmalate(2-) <=> 2-isopropylmaleate(2-) + H2O in the intracellular. 2-Isopropylmalate hydro-lyase (EC 4.2.1.33), encoded by sync_0303 or sync_0304 or MetaCyc_GIVP_303_MONOMER or MetaCyc_GIVP_304_MONOMER.
- (2R,3S)-3-isopropylmalate(2-) <=> 2-isopropylmaleate(2-) + H2O in the intracellular. 3-Isopropylmalate hydro-lyase (EC 4.2.1.33), encoded by sync_0303 or sync_0304 or MetaCyc_GIVP_303_MONOMER or MetaCyc_GIVP_304_MONOMER.
- H(+) + NADH(2-) + NH4(+) + 3-methyl-2-oxobutanoate <=> L-valine zwitterion + H2O + NAD(+) in the intracellular. L-Valine:NAD+ oxidoreductase(deaminating) (EC 1.4.1.23, 1.4.1.9), encoded by sync_0270 or sync_1354.
- H(+) + NADH(2-) + (2S)-2-isopropyl-3-oxosuccinate(2-) <=> NAD(+) + (2R,3S)-3-isopropylmalate(2-) in the intracellular. 3-Isopropylmalate:NAD+ oxidoreductase (EC 1.1.1.85), encoded by sync_1712 or MetaCyc_GIVP_1712_MONOMER.
- H2O + L-isoleucine zwitterion + NAD(+) <=> H(+) + NADH(2-) + NH4(+) + (S)-3-methyl-2-oxovalerate in the intracellular. L-Isoleucine:NAD+ oxidoreductase(deaminating) (EC 1.4.1.9), encoded by sync_0270 or sync_1354.
- NH4(+) + 2-oxobutanoate <=> L-threonine zwitterion in the intracellular. L-threonine ammonia-lyase (2-oxobutanoate-forming) (EC 4.3.1.19), encoded by sync_1411 or MetaCyc_GIVP_1411_MONOMER.
- 3-methyl-2-oxobutanoate + L-alanine zwitterion <=> L-valine zwitterion + pyruvate in the intracellular. L-Valine:pyruvate aminotransferase (EC 2.6.1.66), encoded by sync_0270 or sync_1354.
- H(+) + 2-oxobutanoate + pyruvate <=> (S)-2-hydroxy-2-ethyl-3-oxobutanoate + CO(2) in the intracellular. pyruvate:2-oxobutanoate acetaldehydetransferase (decarboxylating) (EC 2.2.1.6, 4.1.3.18), encoded by sync_0900 or sync_1999 or MetaCyc_GIVP_900_MONOMER or MetaCyc_GIVP_1999_MONOMER.
- (S)-2-hydroxy-2-ethyl-3-oxobutanoate <=> (R)-3-hydroxy-3-methyl-2-oxopentanoate in the intracellular. (S)-2-Aceto-2-hydroxybutanoate:NADP+ oxidoreductase (isomerizing) (EC 1.1.1.86, 5.4.99.3), encoded by sync_0725.
- H(+) + 2 pyruvate <=> CO(2) + 2-acetyllactate in the intracellular. pyruvate:pyruvate acetaldehydetransferase (decarboxylating) (EC 2.2.1.6, 4.1.3.18), encoded by sync_0900 or sync_1999 or MetaCyc_GIVP_900_MONOMER or MetaCyc_GIVP_1999_MONOMER.
- 3-hydroxy-3-methyl-2-oxobutanoate <=> 2-acetyllactate in the intracellular. 2-Acetolactate methylmutase (EC 1.1.1.86, 5.4.99.3), encoded by sync_0725.
- H(+) + (2S)-2-isopropyl-3-oxosuccinate(2-) <=> CO(2) + 4-methyl-2-oxopentanoate in the intracellular. R01652 (EC 1.1.1.85), encoded by sync_1712.
- H2O + citraconate(2-) <=> D-citramalate(2-) in the intracellular. (R)-2-Methylmalate hydro-lyase (EC 4.2.1.35), encoded by sync_0303 or sync_0304.

Genes: sync_1411, MetaCyc_GIVP_1411_MONOMER, sync_0270, sync_1354, MetaCyc_GIVP_270_MONOMER, MetaCyc_GIVP_1354_MONOMER, sync_0303, sync_0304, sync_1712, sync_0725, MetaCyc_GIVP_303_MONOMER, MetaCyc_GIVP_304_MONOMER, MetaCyc_GIVP_1712_MONOMER, sync_0976, MetaCyc_GIVP_976_MONOMER, sync_1692, MetaCyc_GIVP_1692_MONOMER, sync_0900, sync_1999, MetaCyc_GIVP_900_MONOMER, MetaCyc_GIVP_1999_MONOMER

Subsystem: Valine, leucine and isoleucine biosynthesis